Pathway: Biosynthesis of amino acids - Neisseria macacae
KEGG pathway nmb01230
Organism: Neisseria macacae (Prokaryotes > Bacteria > Betaproteobacteria > Neisseria)
The steps and any description are KEGG's general ones. This genome's genes are matched to them by orthology.
Only part of this genome's gene assignments is listed here.
Class: Pathway map

Valine/isoleucine biosynthesis, pyruvate => valine / 2-oxobutanoate => isoleucine (module M00019, complete in this genome):
1) Pyruvate => (S)-2-Acetolactate. (S)-2-Acetolactate + CO2 <=> 2 Pyruvate (R00226, EC 2.2.1.6). Catalysed by acetolactate synthase I/II/III large subunit: ilvB (MON40_05215); acetolactate synthase I/III small subunit: ilvN (MON40_05220).
2) (S)-2-Acetolactate <=> 3-Hydroxy-3-methyl-2-oxobutanoic acid (R05071, EC 1.1.1.86). Catalysed by ketol-acid reductoisomerase: ilvC (MON40_05230).
3) 3-Hydroxy-3-methyl-2-oxobutanoic acid => (R)-2,3-Dihydroxy-3-methylbutanoate. (R)-2,3-Dihydroxy-3-methylbutanoate + NADP+ <=> 3-Hydroxy-3-methyl-2-oxobutanoic acid + NADPH + H+ (R04440, EC 1.1.1.86). Catalysed by ketol-acid reductoisomerase: ilvC.
* Alternative to steps 2-3: (S)-2-Acetolactate => (R)-2,3-Dihydroxy-3-methylbutanoate. (R)-2,3-Dihydroxy-3-methylbutanoate + NADP+ <=> (S)-2-Acetolactate + NADPH + H+ (R04439, EC 1.1.1.86). Catalysed by ketol-acid reductoisomerase: ilvC.
4) (R)-2,3-Dihydroxy-3-methylbutanoate => 3-Methyl-2-oxobutanoic acid. (R)-2,3-Dihydroxy-3-methylbutanoate <=> 3-Methyl-2-oxobutanoic acid + H2O (R04441, EC 4.2.1.9). Catalysed by dihydroxy-acid dehydratase: ilvD (MON40_06695).
5) 3-Methyl-2-oxobutanoic acid <=> L-Valine. L-Valine + 2-Oxoglutarate <=> 3-Methyl-2-oxobutanoic acid + L-Glutamate (R01214, EC 2.6.1.42). Catalysed by branched-chain amino acid aminotransferase: ilvE (MON40_10590).
6) New starting compound: 2-Oxobutanoate => (S)-2-Aceto-2-hydroxybutanoate. Pyruvate + 2-Oxobutanoate <=> (S)-2-Aceto-2-hydroxybutanoate + CO2 (R08648, EC 2.2.1.6). Catalysed by acetolactate synthase I/II/III large subunit: ilvB; acetolactate synthase I/III small subunit: ilvN.
7) (S)-2-Aceto-2-hydroxybutanoate <=> (R)-3-Hydroxy-3-methyl-2-oxopentanoate (R05069, EC 1.1.1.86). Catalysed by ketol-acid reductoisomerase: ilvC.
8) (R)-3-Hydroxy-3-methyl-2-oxopentanoate => (R)-2,3-Dihydroxy-3-methylpentanoate. (R)-2,3-Dihydroxy-3-methylpentanoate + NADP+ <=> (R)-3-Hydroxy-3-methyl-2-oxopentanoate + NADPH + H+ (R05068, EC 1.1.1.86). Catalysed by ketol-acid reductoisomerase: ilvC.
9) (R)-2,3-Dihydroxy-3-methylpentanoate => (S)-3-Methyl-2-oxopentanoic acid. (R)-2,3-Dihydroxy-3-methylpentanoate <=> (S)-3-Methyl-2-oxopentanoic acid + H2O (R05070, EC 4.2.1.9). Catalysed by dihydroxy-acid dehydratase: ilvD.
10) (S)-3-Methyl-2-oxopentanoic acid <=> L-Isoleucine. L-Isoleucine + 2-Oxoglutarate <=> (S)-3-Methyl-2-oxopentanoic acid + L-Glutamate (R02199, EC 2.6.1.42). Catalysed by branched-chain amino acid aminotransferase: ilvE.

Lysine biosynthesis, succinyl-DAP pathway, aspartate => lysine (module M00016, complete in this genome):
1) L-Aspartate => 4-Phospho-L-aspartate. ATP + L-Aspartate <=> ADP + 4-Phospho-L-aspartate (R00480, EC 2.7.2.4). Catalysed by aspartate kinase: MON40_09780.
2) 4-Phospho-L-aspartate => L-Aspartate 4-semialdehyde. L-Aspartate 4-semialdehyde + Orthophosphate + NADP+ <=> 4-Phospho-L-aspartate + NADPH + H+ (R02291, EC 1.2.1.11). Catalysed by aspartate-semialdehyde dehydrogenase: asd (MON40_10980).
3) L-Aspartate 4-semialdehyde => (2S,4S)-4-Hydroxy-2,3,4,5-tetrahydrodipicolinate. L-Aspartate 4-semialdehyde + Pyruvate <=> (2S,4S)-4-Hydroxy-2,3,4,5-tetrahydrodipicolinate + H2O (R10147, EC 4.3.3.7). Catalysed by 4-hydroxy-tetrahydrodipicolinate synthase: dapA (MON40_08720).
4) (2S,4S)-4-Hydroxy-2,3,4,5-tetrahydrodipicolinate => 2,3,4,5-Tetrahydrodipicolinate. 2,3,4,5-Tetrahydrodipicolinate + NAD+ + H2O <=> (2S,4S)-4-Hydroxy-2,3,4,5-tetrahydrodipicolinate + NADH + H+ (R04198, EC 1.17.1.8). Catalysed by 4-hydroxy-tetrahydrodipicolinate reductase: dapB (MON40_02195). Alternatively: 2,3,4,5-Tetrahydrodipicolinate + NADP+ + H2O <=> (2S,4S)-4-Hydroxy-2,3,4,5-tetrahydrodipicolinate + NADPH + H+ (R04199, EC 1.17.1.8). Catalysed by 4-hydroxy-tetrahydrodipicolinate reductase: dapB.
5) 2,3,4,5-Tetrahydrodipicolinate => N-Succinyl-2-L-amino-6-oxoheptanedioate. Succinyl-CoA + 2,3,4,5-Tetrahydrodipicolinate + H2O <=> CoA + N-Succinyl-2-L-amino-6-oxoheptanedioate (R04365, EC 2.3.1.117). Catalysed by 2,3,4,5-tetrahydropyridine-2,6-dicarboxylate N-succinyltransferase: dapD (MON40_10995).
6) N-Succinyl-2-L-amino-6-oxoheptanedioate => N-Succinyl-LL-2,6-diaminoheptanedioate. N-Succinyl-LL-2,6-diaminoheptanedioate + 2-Oxoglutarate <=> N-Succinyl-2-L-amino-6-oxoheptanedioate + L-Glutamate (R04475, EC 2.6.1.17). Catalysed by acetylornithine/N-succinyldiaminopimelate aminotransferase: MON40_06330; N-succinyldiaminopimelate aminotransferase: dapC (MON40_06905).
7) N-Succinyl-LL-2,6-diaminoheptanedioate => LL-2,6-Diaminoheptanedioate. N-Succinyl-LL-2,6-diaminoheptanedioate + H2O <=> Succinate + LL-2,6-Diaminoheptanedioate (R02734, EC 3.5.1.18). Catalysed by succinyl-diaminopimelate desuccinylase: dapE (MON40_02840).
8) LL-2,6-Diaminoheptanedioate <=> meso-2,6-Diaminoheptanedioate (R02735, EC 5.1.1.7). Catalysed by diaminopimelate epimerase: dapF (MON40_04995).
9) meso-2,6-Diaminoheptanedioate => L-Lysine. meso-2,6-Diaminoheptanedioate <=> L-Lysine + CO2 (R00451, EC 4.1.1.20). Catalysed by diaminopimelate decarboxylase: lysA (MON40_00015).

Shikimate pathway, phosphoenolpyruvate + erythrose-4P => chorismate (module M00022, complete in this genome):
1) Phosphoenolpyruvate + D-Erythrose 4-phosphate => 2-Dehydro-3-deoxy-D-arabino-heptonate 7-phosphate. Phosphoenolpyruvate + D-Erythrose 4-phosphate + H2O <=> 2-Dehydro-3-deoxy-D-arabino-heptonate 7-phosphate + Orthophosphate (R01826, EC 2.5.1.54). Catalysed by 3-deoxy-7-phosphoheptulonate synthase: aroG (MON40_10945).
2) 2-Dehydro-3-deoxy-D-arabino-heptonate 7-phosphate => 3-Dehydroquinate. 2-Dehydro-3-deoxy-D-arabino-heptonate 7-phosphate <=> 3-Dehydroquinate + Orthophosphate (R03083, EC 4.2.3.4). Catalysed by 3-dehydroquinate synthase: aroB (MON40_11795).
3) 3-Dehydroquinate => 3-Dehydroshikimate. 3-Dehydroquinate <=> 3-Dehydroshikimate + H2O (R03084, EC 4.2.1.10). Catalysed by 3-dehydroquinate dehydratase I: aroD (MON40_09125).
4) 3-Dehydroshikimate => Shikimate. Shikimate + NADP+ <=> 3-Dehydroshikimate + NADPH + H+ (R02413, EC 1.1.1.25). Catalysed by shikimate dehydrogenase: aroE (MON40_11220).
5) Shikimate => Shikimate 3-phosphate. ATP + Shikimate <=> ADP + Shikimate 3-phosphate (R02412, EC 2.7.1.71). Catalysed by shikimate kinase: MON40_11800.
6) Shikimate 3-phosphate => 5-O-(1-Carboxyvinyl)-3-phosphoshikimate. Phosphoenolpyruvate + Shikimate 3-phosphate <=> Orthophosphate + 5-O-(1-Carboxyvinyl)-3-phosphoshikimate (R03460, EC 2.5.1.19). Catalysed by 3-phosphoshikimate 1-carboxyvinyltransferase: aroA (MON40_06150).
7) 5-O-(1-Carboxyvinyl)-3-phosphoshikimate => Chorismate. 5-O-(1-Carboxyvinyl)-3-phosphoshikimate <=> Chorismate + Orthophosphate (R01714, EC 4.2.3.5). Catalysed by chorismate synthase: aroC (MON40_09695).

Histidine biosynthesis, PRPP => histidine (module M00026, complete in this genome):
1) 5-Phospho-alpha-D-ribose 1-diphosphate => 1-(5-Phospho-D-ribosyl)-ATP. 1-(5-Phospho-D-ribosyl)-ATP + Diphosphate <=> ATP + 5-Phospho-alpha-D-ribose 1-diphosphate (R01071, EC 2.4.2.17). Catalysed by ATP phosphoribosyltransferase: hisG (MON40_09640); ATP phosphoribosyltransferase regulatory subunit: MON40_09480.
2) 1-(5-Phospho-D-ribosyl)-ATP => Phosphoribosyl-AMP. 1-(5-Phospho-D-ribosyl)-ATP + H2O <=> Phosphoribosyl-AMP + Diphosphate (R04035, EC 3.6.1.31). Catalysed by phosphoribosyl-ATP pyrophosphohydrolase: MON40_10030.
3) Phosphoribosyl-AMP => 5-(5-Phospho-D-ribosylaminoformimino)-1-(5-phosphoribosyl)-imidazole-4-carboxamide. Phosphoribosyl-AMP + H2O <=> 5-(5-Phospho-D-ribosylaminoformimino)-1-(5-phosphoribosyl)-imidazole-4-carboxamide (R04037, EC 3.5.4.19). Catalysed by phosphoribosyl-AMP cyclohydrolase: hisI (MON40_10025).
4) 5-(5-Phospho-D-ribosylaminoformimino)-1-(5-phosphoribosyl)-imidazole-4-carboxamide <=> N-(5'-Phospho-D-1'-ribulosylformimino)-5-amino-1-(5''-phospho-D-ribosyl)-4-imidazolecarboxamide (R04640, EC 5.3.1.16). Catalysed by phosphoribosylformimino-5-aminoimidazole carboxamide ribotide isomerase: hisA (MON40_10010).
5) N-(5'-Phospho-D-1'-ribulosylformimino)-5-amino-1-(5''-phospho-D-ribosyl)-4-imidazolecarboxamide => D-erythro-1-(Imidazol-4-yl)glycerol 3-phosphate. N-(5'-Phospho-D-1'-ribulosylformimino)-5-amino-1-(5''-phospho-D-ribosyl)-4-imidazolecarboxamide + L-Glutamine <=> D-erythro-1-(Imidazol-4-yl)glycerol 3-phosphate + 1-(5'-Phosphoribosyl)-5-amino-4-imidazolecarboxamide + L-Glutamate (R04558, EC 4.3.2.10). Catalysed by imidazole glycerol-phosphate synthase subunit HisF: hisF (MON40_10020); imidazole glycerol-phosphate synthase subunit HisH: hisH (MON40_08650).
6) D-erythro-1-(Imidazol-4-yl)glycerol 3-phosphate => 3-(Imidazol-4-yl)-2-oxopropyl phosphate. D-erythro-1-(Imidazol-4-yl)glycerol 3-phosphate <=> 3-(Imidazol-4-yl)-2-oxopropyl phosphate + H2O (R03457, EC 4.2.1.19). Catalysed by imidazoleglycerol-phosphate dehydratase: hisB (MON40_03545).
7) 3-(Imidazol-4-yl)-2-oxopropyl phosphate => L-Histidinol phosphate. L-Histidinol phosphate + 2-Oxoglutarate <=> 3-(Imidazol-4-yl)-2-oxopropyl phosphate + L-Glutamate (R03243, EC 2.6.1.9). Catalysed by histidinol-phosphate aminotransferase: hisC (MON40_03550).
8) L-Histidinol phosphate => L-Histidinol. Reaction R03013.
9) L-Histidinol => L-Histidinal. L-Histidinol + NAD+ <=> L-Histidinal + NADH + H+ (R03012, EC 1.1.1.23). Catalysed by histidinol dehydrogenase: hisD (MON40_09650).
10) L-Histidinal => L-Histidine. L-Histidinal + H2O + NAD+ <=> L-Histidine + NADH + H+ (R01163, EC 1.1.1.23). Catalysed by histidinol dehydrogenase: hisD.

Tryptophan biosynthesis, chorismate => tryptophan (module M00023, complete in this genome):
1) Chorismate => Anthranilate. Chorismate + Ammonia <=> Anthranilate + Pyruvate + H2O (R00985, EC 4.1.3.27). Catalysed by anthranilate synthase component I: trpE (MON40_07180); anthranilate synthase component II: MON40_08280. Alternatively: Chorismate + L-Glutamine <=> Anthranilate + Pyruvate + L-Glutamate (R00986, EC 4.1.3.27). Catalysed by anthranilate synthase component I: trpE; anthranilate synthase component II: MON40_08280.
2) Anthranilate => N-(5-Phospho-D-ribosyl)anthranilate. N-(5-Phospho-D-ribosyl)anthranilate + Diphosphate <=> Anthranilate + 5-Phospho-alpha-D-ribose 1-diphosphate (R01073, EC 2.4.2.18). Catalysed by anthranilate phosphoribosyltransferase: trpD (MON40_08275).
3) N-(5-Phospho-D-ribosyl)anthranilate <=> 1-(2-Carboxyphenylamino)-1-deoxy-D-ribulose 5-phosphate (R03509, EC 5.3.1.24). Catalysed by phosphoribosylanthranilate isomerase: MON40_09685.
4) 1-(2-Carboxyphenylamino)-1-deoxy-D-ribulose 5-phosphate => Indoleglycerol phosphate. 1-(2-Carboxyphenylamino)-1-deoxy-D-ribulose 5-phosphate <=> Indoleglycerol phosphate + CO2 + H2O (R03508, EC 4.1.1.48). Catalysed by indole-3-glycerol phosphate synthase: trpC (MON40_12705).
5) Indoleglycerol phosphate => L-Tryptophan. L-Serine + Indoleglycerol phosphate <=> L-Tryptophan + D-Glyceraldehyde 3-phosphate + H2O (R02722, EC 4.2.1.20). Catalysed by tryptophan synthase alpha chain: trpA (MON40_10755); tryptophan synthase beta chain: trpB (MON40_10230).

Glycolysis, core module involving three-carbon compounds (module M00002, complete in this genome):
1) Glycerone phosphate <=> D-Glyceraldehyde 3-phosphate. D-Glyceraldehyde 3-phosphate <=> Glycerone phosphate (R01015, EC 5.3.1.1). Catalysed by triosephosphate isomerase (TIM): tpiA (MON40_11505).
2) D-Glyceraldehyde 3-phosphate <=> 3-Phospho-D-glyceroyl phosphate. D-Glyceraldehyde 3-phosphate + Orthophosphate + NAD+ <=> 3-Phospho-D-glyceroyl phosphate + NADH + H+ (R01061, EC 1.2.1.12). Catalysed by glyceraldehyde 3-phosphate dehydrogenase (phosphorylating): gap (MON40_00385), gap (MON40_11045).
3) 3-Phospho-D-glyceroyl phosphate <=> 3-Phospho-D-glycerate. ATP + 3-Phospho-D-glycerate <=> ADP + 3-Phospho-D-glyceroyl phosphate (R01512, EC 2.7.2.3). Catalysed by phosphoglycerate kinase: MON40_01055.
4) 3-Phospho-D-glycerate <=> 2-Phospho-D-glycerate. 2-Phospho-D-glycerate <=> 3-Phospho-D-glycerate (R01518, EC 5.4.2.11). Catalysed by 2,3-bisphosphoglycerate-dependent phosphoglycerate mutase: MON40_09905.
5) 2-Phospho-D-glycerate <=> Phosphoenolpyruvate. 2-Phospho-D-glycerate <=> Phosphoenolpyruvate + H2O (R00658, EC 4.2.1.11). Catalysed by enolase 1/2/3: eno (MON40_06290).
6) Phosphoenolpyruvate => Pyruvate. ATP + Pyruvate <=> ADP + Phosphoenolpyruvate (R00200, EC 2.7.1.40). Catalysed by pyruvate kinase: pyk (MON40_13020).

Threonine biosynthesis, aspartate => homoserine => threonine (module M00018, complete in this genome):
1) L-Aspartate => 4-Phospho-L-aspartate. Reaction R00480 (MON40_09780), as in step 1 of module M00016.
2) 4-Phospho-L-aspartate => L-Aspartate 4-semialdehyde. Reaction R02291 (asd), as in step 2 of module M00016.
3) L-Aspartate 4-semialdehyde => L-Homoserine. L-Homoserine + NAD+ <=> L-Aspartate 4-semialdehyde + NADH + H+ (R01773, EC 1.1.1.3). Catalysed by homoserine dehydrogenase: MON40_05560. Alternatively: L-Homoserine + NADP+ <=> L-Aspartate 4-semialdehyde + NADPH + H+ (R01775, EC 1.1.1.3). Catalysed by homoserine dehydrogenase: MON40_05560.
4) L-Homoserine => O-Phospho-L-homoserine. ATP + L-Homoserine <=> ADP + O-Phospho-L-homoserine (R01771, EC 2.7.1.39). Catalysed by homoserine kinase type II: thrB (MON40_06445).
5) O-Phospho-L-homoserine => L-Threonine. O-Phospho-L-homoserine + H2O <=> L-Threonine + Orthophosphate (R01466, EC 4.2.3.1). Catalysed by threonine synthase: thrC (MON40_06180).

Ornithine biosynthesis, glutamate => ornithine (module M00028, complete in this genome):
1) L-Glutamate => N-Acetyl-L-glutamate. Acetyl-CoA + L-Glutamate <=> CoA + N-Acetyl-L-glutamate (R00259, EC 2.3.1.1). Catalysed by glutamate N-acetyltransferase / amino-acid N-acetyltransferase: argJ (MON40_12670); amino-acid N-acetyltransferase: argA (MON40_11370).
2) N-Acetyl-L-glutamate => N-Acetyl-L-glutamate 5-phosphate. ATP + N-Acetyl-L-glutamate <=> ADP + N-Acetyl-L-glutamate 5-phosphate (R02649, EC 2.7.2.8). Catalysed by acetylglutamate kinase: argB (MON40_07620).
3) N-Acetyl-L-glutamate 5-phosphate => N-Acetyl-L-glutamate 5-semialdehyde. N-Acetyl-L-glutamate 5-semialdehyde + Orthophosphate + NADP+ <=> N-Acetyl-L-glutamate 5-phosphate + NADPH + H+ (R03443, EC 1.2.1.38). Catalysed by N-acetyl-gamma-glutamyl-phosphate reductase: argC (MON40_12325).
4) N-Acetyl-L-glutamate 5-semialdehyde => N-Acetylornithine. N-Acetylornithine + 2-Oxoglutarate <=> N-Acetyl-L-glutamate 5-semialdehyde + L-Glutamate (R02283, EC 2.6.1.11). Catalysed by acetylornithine/N-succinyldiaminopimelate aminotransferase: MON40_06330.
5) N-Acetylornithine => L-Ornithine. N-Acetylornithine + L-Glutamate <=> L-Ornithine + N-Acetyl-L-glutamate (R02282, EC 2.3.1.35). Catalysed by glutamate N-acetyltransferase / amino-acid N-acetyltransferase: argJ.

Pentose phosphate pathway, non-oxidative phase, fructose-6P => ribose-5P (module M00007, complete in this genome):
1) D-Fructose 6-phosphate + D-Glyceraldehyde 3-phosphate <=> D-Erythrose 4-phosphate + D-Xylulose 5-phosphate (R01067, EC 2.2.1.1). Catalysed by transketolase: tkt (MON40_09250).
2) D-Erythrose 4-phosphate + D-Fructose 6-phosphate <=> Sedoheptulose 7-phosphate + D-Glyceraldehyde 3-phosphate. Sedoheptulose 7-phosphate + D-Glyceraldehyde 3-phosphate <=> D-Erythrose 4-phosphate + D-Fructose 6-phosphate (R08575, EC 2.2.1.2). Catalysed by transaldolase: tal (MON40_02570).
3) Sedoheptulose 7-phosphate + D-Glyceraldehyde 3-phosphate <=> D-Ribose 5-phosphate + D-Xylulose 5-phosphate (R01641, EC 2.2.1.1). Catalysed by transketolase: tkt.
4) D-Xylulose 5-phosphate <=> D-Ribulose 5-phosphate. D-Ribulose 5-phosphate <=> D-Xylulose 5-phosphate (R01529, EC 5.1.3.1). Catalysed by ribulose-phosphate 3-epimerase: rpe (MON40_06370).
5) D-Ribulose 5-phosphate <=> D-Ribose 5-phosphate. D-Ribose 5-phosphate <=> D-Ribulose 5-phosphate (R01056, EC 5.3.1.6). Catalysed by ribose 5-phosphate isomerase A: rpiA (MON40_06535); ribose 5-phosphate isomerase B: MON40_05815.

Phenylalanine biosynthesis, chorismate => phenylpyruvate => phenylalanine (module M00024, complete in this genome):
1) Chorismate <=> Prephenate (R01715, EC 5.4.99.5). Catalysed by chorismate mutase / prephenate dehydratase: pheA (MON40_03155).
2) Prephenate => Phenylpyruvate. Prephenate <=> Phenylpyruvate + H2O + CO2 (R01373, EC 4.2.1.51). Catalysed by chorismate mutase / prephenate dehydratase: pheA.
3) Phenylpyruvate => L-Phenylalanine. L-Phenylalanine + 2-Oxoglutarate <=> Phenylpyruvate + L-Glutamate (R00694, EC 2.6.1.1, 2.6.1.57, 2.6.1.9). Catalysed by aspartate aminotransferase: MON40_10655; histidinol-phosphate aminotransferase: hisC; aromatic-amino-acid transaminase: MON40_03595.

Tyrosine biosynthesis, chorismate => HPP => tyrosine (module M00025, complete in this genome):
1) Chorismate => Prephenate. Reaction R01715 (pheA), as in step 1 of module M00024.
2) Prephenate => 3-(4-Hydroxyphenyl)pyruvate. Prephenate + NAD+ <=> 3-(4-Hydroxyphenyl)pyruvate + CO2 + NADH + H+ (R01728, EC 1.3.1.12). Catalysed by prephenate dehydrogenase: MON40_09935.
3) 3-(4-Hydroxyphenyl)pyruvate => L-Tyrosine. L-Tyrosine + 2-Oxoglutarate <=> 3-(4-Hydroxyphenyl)pyruvate + L-Glutamate (R00734, EC 2.6.1.1, 2.6.1.57, 2.6.1.9). Catalysed by aspartate aminotransferase: MON40_10655; histidinol-phosphate aminotransferase: hisC; aromatic-amino-acid transaminase: MON40_03595.

Citrate cycle, first carbon oxidation, oxaloacetate => 2-oxoglutarate (module M00010, complete in this genome):
1) Oxaloacetate + Acetyl-CoA => Citrate. Citrate + CoA <=> Acetyl-CoA + H2O + Oxaloacetate (R00351, EC 2.3.3.1, 2.3.3.5). Catalysed by citrate synthase: gltA (MON40_05045); 2-methylcitrate synthase: prpC (MON40_01900).
2) Citrate => Isocitrate. Citrate <=> cis-Aconitate + H2O (R01325, EC 4.2.1.3). Catalysed by aconitate hydratase 2 / 2-methylisocitrate dehydratase: acnB (MON40_04265). Then: Isocitrate <=> cis-Aconitate + H2O (R01900, EC 4.2.1.3). Catalysed by aconitate hydratase 2 / 2-methylisocitrate dehydratase: acnB. Alternatively: Citrate <=> Isocitrate (R01324, EC 4.2.1.3). Catalysed by aconitate hydratase 2 / 2-methylisocitrate dehydratase: acnB.
3) Isocitrate => 2-Oxoglutarate. Isocitrate + NADP+ <=> Oxalosuccinate + NADPH + H+ (R01899, EC 1.1.1.42). Catalysed by isocitrate dehydrogenase: MON40_09795. Then: Oxalosuccinate <=> 2-Oxoglutarate + CO2 (R00268, EC 1.1.1.42). Catalysed by isocitrate dehydrogenase: MON40_09795. Alternatively: Isocitrate + NADP+ <=> 2-Oxoglutarate + CO2 + NADPH + H+ (R00267, EC 1.1.1.42). Catalysed by isocitrate dehydrogenase: MON40_09795.

Proline biosynthesis, glutamate => proline (module M00015, complete in this genome):
1) L-Glutamate => L-Glutamyl 5-phosphate. ATP + L-Glutamate <=> ADP + L-Glutamyl 5-phosphate (R00239, EC 2.7.2.11). Catalysed by glutamate 5-kinase: proB (MON40_00840).
2) L-Glutamyl 5-phosphate => L-Glutamate 5-semialdehyde. L-Glutamate 5-semialdehyde + Orthophosphate + NADP+ <=> L-Glutamyl 5-phosphate + NADPH + H+ (R03313, EC 1.2.1.41). Catalysed by glutamate-5-semialdehyde dehydrogenase: MON40_08225.
3) L-Glutamate 5-semialdehyde => (S)-1-Pyrroline-5-carboxylate. L-Glutamate 5-semialdehyde <=> (S)-1-Pyrroline-5-carboxylate + H2O (R03314). Non-enzymatic.
4) (S)-1-Pyrroline-5-carboxylate => L-Proline. L-Proline + NADP+ <=> (S)-1-Pyrroline-5-carboxylate + NADPH + H+ (R01251, EC 1.5.1.2). Catalysed by pyrroline-5-carboxylate reductase: proC (MON40_13100).

Arginine biosynthesis, ornithine => arginine (module M00844, complete in this genome):
1) Carbamoyl phosphate + L-Ornithine => L-Citrulline. Carbamoyl phosphate + L-Ornithine <=> Orthophosphate + L-Citrulline (R01398, EC 2.1.3.3). Catalysed by ornithine carbamoyltransferase: argF (MON40_02860).
2) L-Citrulline + L-Aspartate => N-(L-Arginino)succinate. ATP + L-Citrulline + L-Aspartate <=> AMP + Diphosphate + N-(L-Arginino)succinate (R01954, EC 6.3.4.5). Catalysed by argininosuccinate synthase: argG (MON40_12165).
3) N-(L-Arginino)succinate => L-Arginine + Fumarate. N-(L-Arginino)succinate <=> Fumarate + L-Arginine (R01086, EC 4.3.2.1). Catalysed by argininosuccinate lyase: argH (MON40_05655).

Cysteine biosynthesis, serine => cysteine (module M00021, complete in this genome):
1) L-Serine => O-Acetyl-L-serine. L-Serine + Acetyl-CoA <=> O-Acetyl-L-serine + CoA (R00586, EC 2.3.1.30). Catalysed by serine O-acetyltransferase: cysE (MON40_09545).
2) O-Acetyl-L-serine + Hydrogen sulfide => L-Cysteine. O-Acetyl-L-serine + Hydrogen sulfide <=> L-Cysteine + Acetate (R00897, EC 2.5.1.47). Catalysed by cysteine synthase: cysK (MON40_05005).

Methionine biosynthesis, aspartate => homoserine => methionine (module M00017, partly present):
1) L-Aspartate => 4-Phospho-L-aspartate. Reaction R00480 (MON40_09780), as in step 1 of module M00016.
2) 4-Phospho-L-aspartate => L-Aspartate 4-semialdehyde. Reaction R02291 (asd), as in step 2 of module M00016.
3) L-Aspartate 4-semialdehyde => L-Homoserine. Reaction R01773 (MON40_05560), as in step 3 of module M00018. Alternatively: Reaction R01775 (MON40_05560), as in step 3 of module M00018.
4) L-Homoserine => O-Succinyl-L-homoserine. Succinyl-CoA + L-Homoserine <=> CoA + O-Succinyl-L-homoserine (R01777, EC 2.3.1.46). Catalysed by homoserine O-acetyltransferase/O-succinyltransferase: MON40_07030.
5) O-Succinyl-L-homoserine => L-Cystathionine. O-Succinyl-L-homoserine + L-Cysteine <=> L-Cystathionine + Succinate (R03260, EC 2.5.1.48). Catalysed by cystathionine gamma-synthase: MON40_09165.
6) From the product of step 3: L-Homoserine => O-Phospho-L-homoserine. Reaction R01771 (thrB), as in step 4 of module M00018.
7) O-Phospho-L-homoserine => L-Cystathionine. Reaction R13363.
8) L-Cystathionine => L-Homocysteine. Reaction R01286.
9) L-Homocysteine => L-Methionine. 5-Methyltetrahydropteroyltri-L-glutamate + L-Homocysteine <=> Tetrahydropteroyltri-L-glutamate + L-Methionine (R04405, EC 2.1.1.14). Catalysed by 5-methyltetrahydropteroyltriglutamate--homocysteine methyltransferase: metE (MON40_08420).

Isoleucine biosynthesis, pyruvate => 2-oxobutanoate (module M00535, partly present):
1) Pyruvate => (R)-2-Methylmalate. Reaction R07399.
2) (R)-2-Methylmalate => 2-Methylmaleate. (R)-2-Methylmalate <=> 2-Methylmaleate + H2O (R03896, EC 4.2.1.35). Catalysed by 3-isopropylmalate/(R)-2-methylmalate dehydratase large subunit: leuC (MON40_08670); 3-isopropylmalate/(R)-2-methylmalate dehydratase small subunit: leuD (MON40_08685).
3) 2-Methylmaleate => D-erythro-3-Methylmalate. 2-Methylmaleate + H2O <=> D-erythro-3-Methylmalate (R03898, EC 4.2.1.35). Catalysed by 3-isopropylmalate/(R)-2-methylmalate dehydratase large subunit: leuC; 3-isopropylmalate/(R)-2-methylmalate dehydratase small subunit: leuD.
4) D-erythro-3-Methylmalate => 2-Oxobutanoate. 2-Oxobutanoate + CO2 + NADH + H+ <=> D-erythro-3-Methylmalate + NAD+ (R00994, EC 1.1.1.85). Catalysed by 3-isopropylmalate dehydrogenase: leuB (MON40_08700).

Cysteine biosynthesis, methionine => cysteine (module M00609, partly present):
1) L-Methionine => S-Adenosyl-L-methionine. Orthophosphate + Diphosphate + S-Adenosyl-L-methionine <=> ATP + L-Methionine + H2O (R00177, EC 2.5.1.6). Catalysed by S-adenosylmethionine synthetase: metK (MON40_02330).
2) S-Adenosyl-L-methionine => S-Adenosyl-L-homocysteine. Reaction R10404.
3) S-Adenosyl-L-homocysteine => S-Ribosyl-L-homocysteine. S-Adenosyl-L-homocysteine + H2O <=> S-Ribosyl-L-homocysteine + Adenine (R00194, EC 3.2.2.9). Catalysed by adenosylhomocysteine nucleosidase: MON40_09575.
4) S-Ribosyl-L-homocysteine => L-Homocysteine. S-Ribosyl-L-homocysteine <=> (S)-4,5-Dihydroxypentane-2,3-dione + L-Homocysteine (R01291, EC 4.4.1.21). Catalysed by S-ribosylhomocysteine lyase: luxS (MON40_00035).
5) L-Homocysteine => L-Cystathionine. Reaction R10305.
6) L-Cystathionine => L-Cysteine. Reaction R01001.

Serine biosynthesis, glycerate-3P => serine (module M00020, partly present):
1) 3-Phospho-D-glycerate <=> 3-Phosphonooxypyruvate. Reaction R01513.
2) 3-Phosphonooxypyruvate <=> O-Phospho-L-serine. O-Phospho-L-serine + 2-Oxoglutarate <=> 3-Phosphonooxypyruvate + L-Glutamate (R04173, EC 2.6.1.52). Catalysed by phosphoserine aminotransferase: serC (MON40_03265).
3) O-Phospho-L-serine => L-Serine. O-Phospho-L-serine + H2O <=> L-Serine + Orthophosphate (R00582, EC 3.1.3.3). Catalysed by phosphoserine phosphatase: serB (MON40_12245).

Further reactions:
* L-Threonine => 2-Oxobutanoate. L-Threonine <=> 2-Oxobutanoate + Ammonia (R00996, EC 4.3.1.19). Catalysed by threonine dehydratase: ilvA (MON40_08250).
* D-Fructose 1,6-bisphosphate <=> D-Glyceraldehyde 3-phosphate. D-Fructose 1,6-bisphosphate <=> Glycerone phosphate + D-Glyceraldehyde 3-phosphate (R01068, EC 4.1.2.13). Catalysed by fructose-bisphosphate aldolase, class II: fba (MON40_01520).
* Prephenate => L-Arogenate. Oxaloacetate + L-Arogenate <=> L-Aspartate + Prephenate (R01731, EC 2.6.1.57). Catalysed by aromatic-amino-acid transaminase: MON40_03595.
* L-Arogenate => L-Phenylalanine. L-Arogenate <=> L-Phenylalanine + H2O + CO2 (R00691, EC 4.2.1.51). Catalysed by chorismate mutase / prephenate dehydratase: pheA.
* D-Ribose 5-phosphate => 5-Phospho-alpha-D-ribose 1-diphosphate. ATP + D-Ribose 5-phosphate <=> AMP + 5-Phospho-alpha-D-ribose 1-diphosphate (R01049, EC 2.7.6.1). Catalysed by ribose-phosphate pyrophosphokinase: MON40_05795.
* 3-Methyl-2-oxobutanoic acid => alpha-Isopropylmalate. alpha-Isopropylmalate + CoA <=> Acetyl-CoA + 3-Methyl-2-oxobutanoic acid + H2O (R01213, EC 2.3.3.13). Catalysed by 2-isopropylmalate synthase: MON40_08210.
* alpha-Isopropylmalate => (2R,3S)-3-Isopropylmalate. (2R,3S)-3-Isopropylmalate <=> alpha-Isopropylmalate (R10170, EC 4.2.1.33). Catalysed by 3-isopropylmalate/(R)-2-methylmalate dehydratase large subunit: leuC; 3-isopropylmalate/(R)-2-methylmalate dehydratase small subunit: leuD.
* (2R,3S)-3-Isopropylmalate => 4-Methyl-2-oxopentanoate. (2R,3S)-3-Isopropylmalate + NAD+ <=> 4-Methyl-2-oxopentanoate + CO2 + NADH + H+ (R10052, EC 1.1.1.85). Catalysed by 3-isopropylmalate dehydrogenase: leuB.
* L-Aspartate <=> Oxaloacetate. L-Aspartate + 2-Oxoglutarate <=> Oxaloacetate + L-Glutamate (R00355, EC 2.6.1.1). Catalysed by aspartate aminotransferase: MON40_10655.
* L-Glutamate => L-Glutamine. ATP + L-Glutamate + Ammonia <=> ADP + Orthophosphate + L-Glutamine (R00253, EC 6.3.1.2). Catalysed by glutamine synthetase: glnA (MON40_11230).
* Glycine <=> L-Serine. 5,10-Methylenetetrahydrofolate + Glycine + H2O <=> Tetrahydrofolate + L-Serine (R00945, EC 2.1.2.1). Catalysed by glycine hydroxymethyltransferase: MON40_07665.
* L-Serine => Pyruvate. L-Serine <=> Pyruvate + Ammonia (R00220, EC 4.3.1.17, 4.3.1.19). Catalysed by L-serine dehydratase: MON40_10910; threonine dehydratase: ilvA.
* 2-Oxoglutarate <=> L-Glutamate. L-Alanine + 2-Oxoglutarate <=> Pyruvate + L-Glutamate (R00258, EC 2.6.1.2). Catalysed by alanine-synthesizing transaminase: MON40_07650.
* (S)-1-Pyrroline-5-carboxylate => L-Proline. L-Proline + NAD+ <=> (S)-1-Pyrroline-5-carboxylate + NADH + H+ (R01248, EC 1.5.1.2). Catalysed by pyrroline-5-carboxylate reductase: proC.
* O-Phospho-L-serine => L-Cysteine. O-Phospho-L-serine + Hydrogen sulfide <=> L-Cysteine + Orthophosphate (R07274, EC 2.5.1.47). Catalysed by cysteine synthase: cysK.
* L-Histidinol => L-Histidine. L-Histidinol + 2 NAD+ + H2O <=> L-Histidine + 2 NADH + 2 H+ (R01158, EC 1.1.1.23). Catalysed by histidinol dehydrogenase: hisD.
* L-Leucine <=> 4-Methyl-2-oxopentanoate. L-Leucine + 2-Oxoglutarate <=> 4-Methyl-2-oxopentanoate + L-Glutamate (R01090, EC 2.6.1.42). Catalysed by branched-chain amino acid aminotransferase: ilvE.

Modules complete in this genome:
* Valine/isoleucine biosynthesis, pyruvate => valine / 2-oxobutanoate => isoleucine (M00019)
* Cysteine biosynthesis, serine => cysteine (M00021)
* Shikimate pathway, phosphoenolpyruvate + erythrose-4P => chorismate (M00022)
* Tryptophan biosynthesis, chorismate => tryptophan (M00023)
* Phenylalanine biosynthesis, chorismate => phenylpyruvate => phenylalanine (M00024)
* Tyrosine biosynthesis, chorismate => HPP => tyrosine (M00025)
* Histidine biosynthesis, PRPP => histidine (M00026)
* Ornithine biosynthesis, glutamate => ornithine (M00028)
* Citrate cycle, first carbon oxidation, oxaloacetate => 2-oxoglutarate (M00010)
* Glycolysis, core module involving three-carbon compounds (M00002)
* PRPP biosynthesis, ribose-5P => PRPP (M00005)
* Pentose phosphate pathway, non-oxidative phase, fructose-6P => ribose-5P (M00007)
* Proline biosynthesis, glutamate => proline (M00015)
* Lysine biosynthesis, succinyl-DAP pathway, aspartate => lysine (M00016)
* Threonine biosynthesis, aspartate => homoserine => threonine (M00018)
* Isoleucine biosynthesis, threonine => 2-oxobutanoate => isoleucine (M00570)
* Leucine biosynthesis, 2-oxoisovalerate => 2-oxoisocaproate (M00432)
* Arginine biosynthesis, ornithine => arginine (M00844)
